One subsystem of Rectum.out.p_ctg.gfa.seq.fa.len.circular.fa.121 (ParkinsonLab/ChickenGIT_modeling), a genome-scale metabolic model of an organism or community that the file does not name: 17 reactions and 3 genes.

1. Ethanol:NAD+ oxidoreductase, EC 1.1.1.1
   NAD + Ethanol <=> H+ + NADH + Acetaldehyde  (cytosol)
   Genes: Rectum_out_p_ctg_gfa_seq_fa_len_circular_1647794_1650373
   KEGG R00754; MetaNetX MNXR95725

2. Glycerol:NAD+ oxidoreductase, EC 1.1.1.1
   NAD + Glycerol <=> H+ + NADH + D-Glyceraldehyde  (cytosol)
   Genes: Rectum_out_p_ctg_gfa_seq_fa_len_circular_1647794_1650373 or Rectum_out_p_ctg_gfa_seq_fa_len_circular_435827_436600
   KEGG R01036; MetaNetX MNXR95709

3. Retinol:NAD+ oxidoreductase, EC 1.1.1.1
   NAD + Retinol <=> H+ + NADH + Retinal  (cytosol)
   Genes: Rectum_out_p_ctg_gfa_seq_fa_len_circular_1647794_1650373
   KEGG R02124; MetaNetX MNXR103439

4. Propane-1,3-diol:NAD+ 1-oxidoreductase, EC 1.1.1.1
   H+ + NADH + Propanal <=> NAD + Optal  (cytosol)
   Genes: Rectum_out_p_ctg_gfa_seq_fa_len_circular_1647794_1650373 or Rectum_out_p_ctg_gfa_seq_fa_len_circular_599145_598000
   KEGG R02377; MetaNetX MNXR95727

5. Phenylethylalcohol:NAD+ oxidoreductase, EC 1.1.1.1
   NAD + 2-phenylethanol <=> H+ + NADH + alpha-Tolualdehyde  (cytosol)
   Genes: Rectum_out_p_ctg_gfa_seq_fa_len_circular_1647794_1650373
   KEGG R02611; MetaNetX MNXR95722

6. 4-Hydroxyphenylethanol:NAD+ oxidoreductase, EC 1.1.1.1
   NAD + Tyrosol <=> H+ + NADH + 4-Hydroxyphenylacetaldehyde  (cytosol)
   Genes: Rectum_out_p_ctg_gfa_seq_fa_len_circular_1647794_1650373
   KEGG R04304; MetaNetX MNXR108795

7. rxn03282, EC 1.1.1.1
   NAD + 5beta-Cholestane-3alpha,7alpha,26-triol <=> H+ + NADH + 3alpha,7alpha-Dihydroxy-5beta-cholestan-26-al  (cytosol)
   Genes: Rectum_out_p_ctg_gfa_seq_fa_len_circular_1647794_1650373
   KEGG R04805; MetaNetX MNXR109129

8. 3,4-Dihydroxyphenylethyleneglycol:NAD+ oxidoreductase, EC 1.1.1.1
   NAD + 3,4-Dihydroxyphenylethyleneglycol <=> H+ + NADH + 3,4-Dihydroxymandelaldehyde  (cytosol)
   Genes: Rectum_out_p_ctg_gfa_seq_fa_len_circular_1647794_1650373
   KEGG R04880; MetaNetX MNXR94833

9. 3-Methylbutanol:NAD(P) oxidoreductase, EC 1.1.1.1
   NAD + Isoamyl alcohol <=> H+ + NADH + 3-Methylbutanal  (cytosol)
   Genes: Rectum_out_p_ctg_gfa_seq_fa_len_circular_1647794_1650373
   MetaNetX MNXR95720

10. 1-hydroxymethylnaphthalene:NAD+ oxidoreductase, EC 1.1.1.1
   NAD + 1-Naphthalenemethanol <=> H+ + NADH + 1-Naphthaldehyde  (cytosol)
   Genes: Rectum_out_p_ctg_gfa_seq_fa_len_circular_1647794_1650373
   KEGG R06917; MetaNetX MNXR110642

11. (2-naphthyl)methanol:NAD+ oxidoreductase, EC 1.1.1.1
   NAD + (2-Naphthyl)methanol <=> H+ + NADH + 2-Naphthaldehyde  (cytosol)
   Genes: Rectum_out_p_ctg_gfa_seq_fa_len_circular_1647794_1650373
   KEGG R06927; MetaNetX MNXR110652

12. Trichloroethanol:NAD+ oxidoreductase, EC 1.1.1.1
   H+ + NADH + Chloral hydrate => H2O + NAD + Trichloroethanol  (cytosol)
   Genes: Rectum_out_p_ctg_gfa_seq_fa_len_circular_1647794_1650373
   KEGG R07105; MetaNetX MNXR110813

13. alcophosphamide:NAD+ oxidoreductase, EC 1.1.1.1
   H+ + NADH + Aldophosphamide <=> NAD + Alcophosphamide  (cytosol)
   Genes: Rectum_out_p_ctg_gfa_seq_fa_len_circular_1647794_1650373
   KEGG R08281; MetaNetX MNXR111836

14. 2-phenyl-1,3-propanediol monocarbamate:NAD+ oxidoreductase, EC 1.1.1.1
   NAD + 2-Phenyl-1,3-propanediol monocarbamate <=> H+ + NADH + 3-Carbamoyl-2-phenylpropionaldehyde  (cytosol)
   Genes: Rectum_out_p_ctg_gfa_seq_fa_len_circular_1647794_1650373
   KEGG R08306; MetaNetX MNXR111858

15. 4-hydroxy-5-phenyltetrahydro-1,3-oxazin-2-one:NAD+ oxidoreductase, EC 1.1.1.1
   NAD + 4-Hydroxy-5-phenyltetrahydro-1,3-oxazin-2-one <=> H+ + NADH + 5-Phenyl-1,3-oxazinane-2,4-dione  (cytosol)
   Genes: Rectum_out_p_ctg_gfa_seq_fa_len_circular_1647794_1650373
   KEGG R08310; MetaNetX MNXR111862

16. trans-3-Chloro-2-propene-1-ol:NAD+ oxidoreductase, EC 1.1.1.1
   NAD + trans-3-Chloro-2-propene-1-ol <=> H+ + NADH + 3-Chloroallyl aldehyde  (cytosol)
   Genes: Rectum_out_p_ctg_gfa_seq_fa_len_circular_1647794_1650373
   KEGG R05233; MetaNetX MNXR109409

17. cis-3-Chloro-2-propene-1-ol:NAD+ oxidoreductase, EC 1.1.1.1
   NAD + cis-3-Chloro-2-propene-1-ol <=> H+ + NADH + cis-3-Chloroallyl aldehyde  (cytosol)
   Genes: Rectum_out_p_ctg_gfa_seq_fa_len_circular_1647794_1650373
   KEGG R05234; MetaNetX MNXR109410

Subsystem: pyruvate fermentation to isobutanol (engineered)